Sphingolipid metabolism - Alteromonas macleodii ATCC 27126
KEGG pathway amac00600
Organism: Alteromonas macleodii ATCC 27126 (Prokaryotes > Bacteria > other Gammaproteobacteria > Alteromonas)
Projected from a reference pathway through KEGG orthologs, so not all of it need apply to this organism.
Class: Metabolism > Lipid metabolism

## Reactions
Digalactosylceramide => Galactosylceramide. Digalactosylceramide + H2O <=> Galactosylceramide + D-Galactose (R04019, EC 3.2.1.22). Catalysed by alpha-galactosidase: MASE_00925.
Lactosylceramide => Glucosylceramide. Lactosylceramide + H2O <=> Glucosylceramide + D-Galactose (R03355, EC 3.2.1.23). Catalysed by beta-galactosidase: lacZ (MASE_01110).
Gangliotriaosylceramide-II3 sulfate => Lactosylceramide sulfate. Gangliotriaosylceramide-II3 sulfate + H2O <=> Lactosylceramide sulfate + N-Acetyl-D-galactosamine (R12963, EC 3.2.1.52). Catalysed by hexosaminidase: MASE_13865.
Globoside => alpha-D-Galactosyl-(1->4)-beta-D-galactosyl-(1->4)-beta-D-glucosyl-(1<->1)-ceramide. alpha-D-Galactosyl-(1->4)-beta-D-galactosyl-(1->4)-beta-D-glucosyl-(1<->1)-ceramide + N-Acetyl-D-galactosamine <=> Globoside + H2O (R04184, EC 3.2.1.52). Catalysed by hexosaminidase: MASE_13865.
alpha-D-Galactosyl-(1->4)-beta-D-galactosyl-(1->4)-beta-D-glucosyl-(1<->1)-ceramide => Lactosylceramide. alpha-D-Galactosyl-(1->4)-beta-D-galactosyl-(1->4)-beta-D-glucosyl-(1<->1)-ceramide + H2O <=> D-Galactose + Lactosylceramide (R03618, EC 3.2.1.22). Catalysed by alpha-galactosidase: MASE_00925.
N-Acetyl-D-galactosaminyl-(N-acetylneuraminyl)-D-galactosyl-D-glucosylceramide => GM3. N-Acetyl-D-galactosaminyl-(N-acetylneuraminyl)-D-galactosyl-D-glucosylceramide + H2O <=> GM3 + N-Acetyl-D-galactosamine (R04586, EC 3.2.1.52). Catalysed by hexosaminidase: MASE_13865.
GA2 => Lactosylceramide. GA2 + H2O <=> Lactosylceramide + N-Acetyl-D-galactosamine (R03492, EC 3.2.1.52). Catalysed by hexosaminidase: MASE_13865.
